Path2Models BMID000000140527: Alanine, aspartate and glutamate metabolism
Organism: Corynebacterium glutamicum (strain ATCC 13032 / DSM 20300 / JCM 1318 / LMG 3730 / NCIMB 10025)
29 reactions and 51 genes.
The model assigns no subsystems; reactions are grouped by the KEGG pathway of their KEGG reaction, so a group may be only a fragment of its pathway. Arrows are two-way because the pipeline did not curate directions.

1. 5-phosphoribosylamine:diphosphate phospho-alpha-D-ribosyltransferase (glutamate-amidating), EC 2.4.2.14
   H2O + L-glutamine zwitterion + 5-phosphoribosyl diphosphate <=> diphosphate(3-) + 5-phosphonato-D-ribosylaminium(1-) + L-glutamate  (intracellular)
   Genes: purF or MetaCyc_GJDM_2573_MONOMER

2. hydrogen-carbonate:L-glutamine amido-ligase (ADP-forming, carbamate-phosphorylating), EC 6.3.5.5
   H2O + 2 ATP + L-glutamine zwitterion + bicarbonate <=> 2 H(+) + carbamoyl phosphate(2-) + 2 ADP + L-glutamate + phosphate  (intracellular)
   Genes: carB or carA or MetaCyc_GJDM_1592_MONOMER or MetaCyc_GJDM_1593_MONOMER

3. carbamoyl-phosphate:L-aspartate carbamoyltransferase, EC 2.1.3.2
   H(+) + N-carbamoyl-L-aspartate(2-) + phosphate <=> carbamoyl phosphate(2-) + L-aspartate(1-)  (intracellular)
   Genes: CGL_RS08060 or MetaCyc_GJDM_1595_MONOMER

4. IMP:L-aspartate ligase (GDP-forming), EC 6.3.4.4
   H(+) + IMP(2-) + L-aspartate(1-) + GTP <=> 2 H(+) + GDP(2-) + N(6)-(1,2-dicarboxylatoethyl)-AMP(4-) + phosphate  (intracellular)
   Genes: CGL_RS13785 or MetaCyc_GJDM_2748_MONOMER

5. N6-(1,2-dicarboxyethyl)AMP AMP-lyase (fumarate-forming), EC 4.3.2.2
   AMP + fumarate(2-) <=> N(6)-(1,2-dicarboxylatoethyl)-AMP(4-)  (intracellular)
   Genes: purB or MetaCyc_GJDM_2587_MONOMER

6. L-aspartate:L-glutamine amido-ligase (AMP-forming), EC 6.3.5.4
   H2O + ATP + L-glutamine zwitterion + L-aspartate(1-) <=> H(+) + diphosphate(3-) + AMP + L-asparagine zwitterion + L-glutamate  (intracellular)
   Genes: asnB or CGL_RS10635 or gltB or CGL_RS00965 or MetaCyc_GJDM_2170_MONOMER

7. L-Asparagine amidohydrolase, EC 3.5.1.1, 3.5.1.38, 3.5.5.4
   NH4(+) + L-aspartate(1-) <=> L-asparagine zwitterion + H2O  (intracellular)
   Genes: CGL_RS10635 or asnB or MetaCyc_GJDM_2116_MONOMER

8. L-aspartate:ammonia ligase (AMP-forming), EC 6.3.1.1, 6.3.5.4
   H(+) + diphosphate(3-) + AMP + L-asparagine zwitterion <=> NH4(+) + ATP + L-aspartate(1-)  (intracellular)
   Genes: CGL_RS10635 or asnB or MetaCyc_GJDM_2170_MONOMER

9. L-Citrulline:L-aspartate ligase (AMP-forming), EC 6.3.4.5
   H(+) + diphosphate(3-) + AMP + (N(omega)-L-arginino)succinate(1-) <=> L-citrulline zwitterion + ATP + L-aspartate(1-)  (intracellular)
   Genes: CGL_RS06995 or MetaCyc_GJDM_1385_MONOMER

10. L-Aspartate ammonia-lyase, EC 3.5.1.38, 4.3.1.1
   NH4(+) + fumarate(2-) <=> L-aspartate(1-)  (intracellular)
   Genes: aspA or MetaCyc_GJDM_1489_MONOMER

11. L-alanine:oxaloacetate aminotransferase, EC 2.6.1.12
   pyruvate + L-aspartate(1-) <=> L-alanine zwitterion + oxaloacetate  (intracellular)
   Genes: CGL_RS14170

12. L-Alanine:2-oxoglutarate aminotransferase, EC 2.6.1.2
   pyruvate + L-glutamate <=> 2-oxoglutarate + L-alanine zwitterion  (intracellular)
   Genes: CGL_RS14170 or MetaCyc_GJDM_2826_MONOMER

13. L-Glutamate:NADP+ oxidoreductase (transaminating), EC 1.4.1.13
   H(+) + 2-oxoglutarate + L-glutamine zwitterion + NADPH <=> NADP(+) + 2 L-glutamate  (intracellular)
   Genes: gltB or CGL_RS00965 or gdhA or asnB or MetaCyc_GJDM_190_MONOMER or MetaCyc_GJDM_191_MONOMER

14. L-glutamate:NAD+ oxidoreductase (transaminating), EC 1.4.1.14
   H(+) + NADH(2-) + 2-oxoglutarate + L-glutamine zwitterion <=> NAD(+) + 2 L-glutamate  (intracellular)
   Genes: gltB or CGL_RS00965 or gdhA or asnB

15. L-Glutamate:NADP+ oxidoreductase (deaminating), EC 1.4.1.13, 1.4.1.2, 1.4.1.3, 1.4.1.4
   H2O + NADP(+) + L-glutamate <=> H(+) + NH4(+) + 2-oxoglutarate + NADPH  (intracellular)
   Genes: gdhA or gltB or CGL_RS00965 or MetaCyc_GJDM_190_MONOMER or MetaCyc_GJDM_191_MONOMER or MetaCyc_GJDM_2053_MONOMER

16. 4-aminobutanoate:2-oxoglutarate aminotransferase, EC 2.6.1.19
   4-oxobutanoate + L-glutamate <=> 4-aminobutanoate + 2-oxoglutarate  (intracellular)
   Genes: gabT or MetaCyc_GJDM_485_MONOMER

17. 4-aminobutyrate transaminase (pyruvate dependent), EC 2.6.1.-, 2.6.1.96
   4-oxobutanoate + L-alanine zwitterion <=> 4-aminobutanoate + pyruvate  (intracellular)
   Genes: gabT

18. L-Alanine:glyoxylate aminotransferase, EC 2.6.1.44
   pyruvate + glycine <=> L-alanine zwitterion + glyoxylate  (intracellular)
   Genes: CGL_RS14170

19. L-Alanine:NAD+ oxidoreductase (deaminating), EC 1.4.1.1
   H2O + L-alanine zwitterion + NAD(+) <=> H(+) + NADH(2-) + NH4(+) + pyruvate  (intracellular)
   Genes: CGL_RS14170

20. Succinate-semialdehyde:NAD+ oxidoreductase, EC 1.2.1.16, 1.2.1.24
   2 H(+) + NADH(2-) + succinate(2-) <=> 4-oxobutanoate + H2O + NAD(+)  (intracellular)
   Genes: CGL_RS00285 or CGL_RS02460

21. (S)-1-pyrroline-5-carboxylate:NAD+ oxidoreductase, EC 1.5.1.-, 1.5.1.12
   2 H2O + (S)-1-pyrroline-5-carboxylate + NAD(+) <=> H(+) + NADH(2-) + L-glutamate  (intracellular)
   Genes: CGL_RS00545

22. L-Glutamate:ammonia ligase (ADP-forming), EC 6.3.1.2
   H(+) + L-glutamine zwitterion + ADP + phosphate <=> NH4(+) + ATP + L-glutamate  (intracellular)
   Genes: glnA or CGL_RS11045 or CGL_RS12315 or MetaCyc_GJDM_2187_MONOMER or MetaCyc_GJDM_2202_MONOMER

23. L-Glutamine amidohydrolase, EC 1.4.1.13, 1.4.7.1, 3.5.1.2, 3.5.1.38, 4.3.3.6, 6.3.5.4, 6.3.5.5
   H2O + L-glutamine zwitterion <=> NH4(+) + L-glutamate  (intracellular)
   Genes: CGL_RS12315 or glnA or CGL_RS11045 or MetaCyc_GJDM_777_MONOMER or MetaCyc_GJDM_2170_MONOMER or MetaCyc_GJDM_190_MONOMER or MetaCyc_GJDM_191_MONOMER or MetaCyc_GJDM_1592_MONOMER or MetaCyc_GJDM_1593_MONOMER or MetaCyc_GJDM_2460_MONOMER

24. (S)-1-pyrroline-5-carboxylate:NADP+ oxidoreductase, EC 1.5.1.12
   2 H2O + (S)-1-pyrroline-5-carboxylate + NADP(+) <=> H(+) + NADPH + L-glutamate  (intracellular)
   Genes: CGL_RS00545 or MetaCyc_GJDM_107_MONOMER

25. L-glutamine:D-fructose-6-phosphate isomerase (deaminating), EC 2.6.1.16
   L-glutamine zwitterion + beta-D-fructofuranose 6-phosphate(2-) <=> 2-ammonio-2-deoxy-D-glucopyranose 6-phosphate(1-) + L-glutamate  (intracellular)
   Genes: glmS or CGL_RS03220 or nagB or MetaCyc_GJDM_2250_MONOMER

26. L-glutamate:NAD+ oxidoreductase (deaminating), EC 1.4.1.2, 1.4.1.3, 1.4.1.4
   H2O + NAD(+) + L-glutamate <=> H(+) + NADH(2-) + NH4(+) + 2-oxoglutarate  (intracellular)
   Genes: gdhA or gltB or CGL_RS00965

27. L-Aspartate:2-oxoglutarate aminotransferase, EC 2.6.1.1
   oxaloacetate + L-glutamate <=> 2-oxoglutarate + L-aspartate(1-)  (intracellular)
   Genes: CGL_RS14170 or MetaCyc_GJDM_252_MONOMER or MetaCyc_GJDM_2588_MONOMER

28. Succinate-semialdehyde:NADP+ oxidoreductase, EC 1.2.1.16, 1.2.1.79
   2 H(+) + succinate(2-) + NADPH <=> 4-oxobutanoate + H2O + NADP(+)  (intracellular)
   Genes: CGL_RS00285 or CGL_RS02460 or MetaCyc_GJDM_55_MONOMER or MetaCyc_GJDM_486_MONOMER

29. 2-(Nomega-L-arginino)succinate arginine-lyase (fumarate-forming), EC 4.3.2.1
   L-argininium(1+) + fumarate(2-) <=> (N(omega)-L-arginino)succinate(1-)  (intracellular)
   Genes: argH or MetaCyc_GJDM_1386_MONOMER

Genes: purF, MetaCyc_GJDM_2573_MONOMER, purB, MetaCyc_GJDM_2587_MONOMER, CGL_RS13785, MetaCyc_GJDM_2748_MONOMER, carB, carA, MetaCyc_GJDM_1592_MONOMER, MetaCyc_GJDM_1593_MONOMER, CGL_RS08060, MetaCyc_GJDM_1595_MONOMER, asnB, CGL_RS10635, gltB, CGL_RS00965, MetaCyc_GJDM_2170_MONOMER, MetaCyc_GJDM_2116_MONOMER, CGL_RS06995, MetaCyc_GJDM_1385_MONOMER, aspA, MetaCyc_GJDM_1489_MONOMER, argH, MetaCyc_GJDM_1386_MONOMER, CGL_RS14170, MetaCyc_GJDM_2826_MONOMER, CGL_RS00285, CGL_RS02460, MetaCyc_GJDM_55_MONOMER, MetaCyc_GJDM_486_MONOMER, gdhA, MetaCyc_GJDM_190_MONOMER, MetaCyc_GJDM_191_MONOMER, MetaCyc_GJDM_2053_MONOMER, gabT, MetaCyc_GJDM_485_MONOMER, glnA, CGL_RS11045, CGL_RS12315, MetaCyc_GJDM_2187_MONOMER, MetaCyc_GJDM_2202_MONOMER, MetaCyc_GJDM_777_MONOMER, MetaCyc_GJDM_2460_MONOMER, CGL_RS00545, MetaCyc_GJDM_107_MONOMER, glmS, CGL_RS03220, nagB, MetaCyc_GJDM_2250_MONOMER, MetaCyc_GJDM_252_MONOMER, MetaCyc_GJDM_2588_MONOMER